Folate Metabolism in Methanothrix soehngenii
Subsystem of Methanosaeta_concilii (thepanlab/ProStoichiometric), a genome-scale metabolic model of Methanothrix soehngenii. It holds 4 reactions and 2 genes.
The model file names no subsystems; reactions are grouped by the subsystem or pathway that their identifiers have in BiGG, VMH, KEGG or MetaCyc, so a group may be only a fragment of its pathway.

1. Alkaline phosphatase  Dihydroneopterin, EC 3.1.3.1
   2-Amino-4-hydroxy-6-(erythro-1,2,3-trihydroxypropyl)dihydropteridine triphosphate + 3 H2O => Dihydroneopterin + 2 H+ + 3 Phosphate  (cytosol)
   Genes: CP002565_1_2014

2. Glycolaldehyde dehydrogenase, EC 1.2.1.21
   Glycolaldehyde + H2O + NAD+ => Glycolate + 2 H+ + NADH  (cytosol)

3. Methylenetetrahydrofolate dehydrogenase  NAD, EC 1.5.1.15
   5,10-Methylenetetrahydrofolate + NAD+ => 5,10-Methenyltetrahydrofolate + NADH  (cytosol)
   Genes: CP002565_1_199

4. Methenyltetrahydrofolate cyclohydrolase, EC 1.5.1.15, 3.5.4.9
   H2O + 5,10-Methenyltetrahydrofolate <=> 10-Formyltetrahydrofolate + H+  (cytosol)
   Genes: CP002565_1_199